One subsystem of SRR9274695.asm1 (Gibbons-Lab/2021_microbiome_course_data), a genome-scale metabolic model of an organism or community that the file does not name: 5 reactions and 10 genes.
The model file names no subsystems; reactions are grouped by the subsystem or pathway that their identifiers have in BiGG, VMH, KEGG or MetaCyc, so a group may be only a fragment of its pathway.

- Fumarate + Menaquinol 6 → Menaquinone 6 + Succinate in the cytosol. FRD5 (EC 1.3.99.1), no gene assigned.
- 2-Oxoglutarate + CoA + Oxidized ferredoxin → H+ + CO2 + Reduced ferredoxin + Succinyl-CoA in the cytosol. 2-oxoglutarate synthase (rev) (EC 1.2.7.3), encoded by k141_298_120 and k141_298_121.
- ATP + Bicarbonate + Pyruvate → ADP + H+ + Oxaloacetate + Phosphate in the cytosol. Pyruvate carboxylase (EC 6.4.1.1), encoded by k141_206_39 or k141_218_24 or k141_218_25 or k141_324_30 or k141_337_113 or (k141_206_39 and k141_218_25).
- Dihydrolipoamide + NAD+ → H+ + Lipoamide + NADH in the cytosol. Pyruvate dehydrogenase (dihydrolipoamide dehydrogenase) reversible (EC 1.8.1.4), encoded by k141_119_29 or k141_165_53 or k141_381_10.
- 2-Oxoglutarate + H+ + Lipoamide ⇌ CO2 + S Succinyldihydrolipoamide in the cytosol. Oxoglutarate dehydrogenase (lipoamide) (EC 1.2.4.2), no gene assigned.

Subsystem: TCA cycle